L-proline biosynthesis I in an organism or community that the file does not name
Subsystem of bin_027 (David-Lee86/min-com-choc), a genome-scale metabolic model of an organism or community that the file does not name. It holds 4 reactions and 6 genes.

- H+ + H2O + (S)-1-pyrroline-5-carboxylate <-> L-glutamate-5-semialdehyde in the cytosol. L-glutamate 5-semialdehyde dehydratase (spontaneous), no gene assigned.
- (S)-1-pyrroline-5-carboxylate + NAD(P)H + 2 H+ -> L-proline + NAD(P)+ in the cytosol. L-Proline:NAD+ 5-oxidoreductase, no gene assigned.
- L-glutamate + ATP -> γ-L-glutamyl 5-phosphate + ADP in the cytosol. ATP:L-glutamate 5-phosphotransferase, encoded by (bin_027_contig40_20283_20852_-) or (bin_027_contig12_49386_49646_+) or (bin_027_contig40_19748_20254_-) or (bin_027_contig12_49697_50500_+).
- γ-L-glutamyl 5-phosphate + NADPH + H+ -> L-glutamate-5-semialdehyde + phosphate + NADP+ in the cytosol. L-Glutamate-5-semialdehyde:NADP+ 5-oxidoreductase (phosphorylationg), encoded by (bin_027_contig40_18485_19738_-) or (bin_027_contig12_50510_51763_+).

Genes: bin_027_contig40_18485_19738_-, bin_027_contig12_50510_51763_+, bin_027_contig40_20283_20852_-, bin_027_contig12_49386_49646_+, bin_027_contig40_19748_20254_-, bin_027_contig12_49697_50500_+